pyrimidine deoxyribonucleotides biosynthesis from CTP in Streptococcus vestibularis ATCC 49124
Subsystem of Generated by homology with MetaCyc database (JunGeng/Microbiota-D3), a genome-scale metabolic model of Streptococcus vestibularis ATCC 49124. It holds 3 reactions and 2 genes.

1. thymidylate kinase;dTMP kinase (DTMPKI-RXN), EC 2.7.4.12, 2.7.4.13, 2.7.4.9
   ATP + dTMP -> ADP + dTDP  (system)
   Genes: tmk
   Rhea 13518; KEGG R02094

2. dTDP kinase (DTDPKIN-RXN), EC 2.7.4.6
   ATP + dTDP -> ADP + dTTP  (system)
   Genes: WP_003097258.1
   Rhea 27683; KEGG R02093

3. dCDP kinase (DCDPKIN-RXN), EC 2.7.4.6
   ATP + dCDP -> ADP + dCTP  (system)
   Genes: WP_003097258.1
   Rhea 27679; KEGG R02326

Genes: tmk, WP_003097258.1